A KEGG organism pathway
Organism: Mycobacterium tuberculosis EAI5/NITR206 (Prokaryotes > Bacteria > Actinomycetota > Mycobacterium)
Projected from a reference pathway through KEGG orthologs, so not all of it need apply to this organism.

## Reactions
3-Oxo-OPC8-CoA => OPC6-CoA. OPC6-CoA + Acetyl-CoA <=> CoA + 3-Oxo-OPC8-CoA (R07891, EC 2.3.1.16). Catalysed by acetyl-CoA acyltransferase: J114_14880.
3-Oxo-OPC6-CoA => OPC4-CoA. OPC4-CoA + Acetyl-CoA <=> CoA + 3-Oxo-OPC6-CoA (R07895, EC 2.3.1.16). Catalysed by acetyl-CoA acyltransferase: J114_14880.
3-Oxo-OPC4-CoA => (+)-7-Isojasmonic acid CoA. (+)-7-Isojasmonic acid CoA + Acetyl-CoA <=> CoA + 3-Oxo-OPC4-CoA (R07899, EC 2.3.1.16). Catalysed by acetyl-CoA acyltransferase: J114_14880.

## Compounds on the reference map, across all species
Phosphatidylcholine; (9S,13S,15Z)-12-Oxophyto-10,15-dienoate; (9Z,15Z)-(13S)-12,13-Epoxyoctadeca-9,11,15-trienoic acid; (9S,13S,15Z)-12-Oxo-10,11-dihydrophyto-15-enoate; 13(S)-HPOT; (9Z,12Z,15Z)-Octadecatrienoic acid; (-)-Jasmonic acid; 3-Hexenol; Methyl jasmonate; Stearidonic acid; Traumatic acid; Traumatin; 3-Hexenal; 12-Oxo-9(Z)-dodecenoic acid; 13(S)-HOT; (+)-7-Isojasmonic acid; (+)-7-Isomethyljasmonate; Etherolenic acid; Colnelenic acid; 9(S)-HPOT; 9-Oxononanoic acid; 3,6-Nonadienal; 9,10-EOT; 10-OPDA; 9(S)-HOT; OPC8-CoA; trans-2-Enoyl-OPC8-CoA; 3-Oxo-OPC8-CoA; OPC6-CoA; trans-2-Enoyl-OPC6-CoA; 3-Oxo-OPC6-CoA; OPC4-CoA; trans-2-Enoyl-OPC4-CoA; 3-Oxo-OPC4-CoA; (+)-7-Isojasmonic acid CoA; 2(R)-HPOT; 2(R)-HOT; Heptadecatrienal; Norlinolenic acid; Volicitin; 17-Hydroxylinolenic acid; (3Z)-Hex-3-en-1-yl acetate; 9-Hydroxy-12-oxo-10(E),15(Z)-octadecadienoic acid; 9-Hydroxy-12-oxo-15(Z)-octadecenoic acid

The pathway described above: alpha-Linolenic acid metabolism - Mycobacterium tuberculosis EAI5/NITR206
KEGG pathway mtue00592
Class: Metabolism > Lipid metabolism
